Pathway: Metabolic pathways - Paraburkholderia largidicola (part 1 of 7)
KEGG pathway plad01100
Organism: Paraburkholderia largidicola (Prokaryotes > Bacteria > Betaproteobacteria > Paraburkholderia)
Projected from a reference pathway through KEGG orthologs, so not all of it need apply to this organism.
Only part of this genome's gene assignments is listed here.
Class: Pathway map

[Fatty acid biosynthesis, elongation (module M00083, complete in this genome)]
1) Acetyl-[acyl-carrier protein] + Malonyl-[acyl-carrier protein] <=> Acetoacetyl-[acp]. Acetyl-[acyl-carrier protein] + Malonyl-[acyl-carrier protein] <=> Acetoacetyl-[acp] + CO2 + Acyl-carrier protein (R04355, EC 2.3.1.179). Catalysed by 3-oxoacyl-[acyl-carrier-protein] synthase II: fabF_1 (PPGU16_07690), fabF_2 (PPGU16_09070).
2) Acetoacetyl-[acp] <=> (3R)-3-Hydroxybutanoyl-[acyl-carrier protein]. (3R)-3-Hydroxybutanoyl-[acyl-carrier protein] + NADP+ <=> Acetoacetyl-[acp] + NADPH + H+ (R04533, EC 1.1.1.100). Catalysed by 3-oxoacyl-[acyl-carrier protein] reductase: PPGU16_03750, fabG_3 (PPGU16_09050), PPGU16_61660, PPGU16_66520.
3) (3R)-3-Hydroxybutanoyl-[acyl-carrier protein] <=> But-2-enoyl-[acyl-carrier protein]. (3R)-3-Hydroxybutanoyl-[acyl-carrier protein] <=> But-2-enoyl-[acyl-carrier protein] + H2O (R04428, EC 4.2.1.59). Catalysed by 3-hydroxyacyl-[acyl-carrier-protein] dehydratase: fabZ (PPGU16_12830).
4) But-2-enoyl-[acyl-carrier protein] <=> Butyryl-[acp]. Butyryl-[acp] + NAD+ <=> But-2-enoyl-[acyl-carrier protein] + NADH + H+ (R04429, EC 1.3.1.9). Catalysed by enoyl-[acyl-carrier protein] reductase I: fabI_1 (PPGU16_12230), fabI_2 (PPGU16_54060). Alternatively: Butyryl-[acp] + NADP+ <=> But-2-enoyl-[acyl-carrier protein] + NADPH + H+ (R04430, EC 1.3.1.10). Catalysed by enoyl-[acyl-carrier protein] reductase I: fabI_1, fabI_2.
5) Butyryl-[acp] + Malonyl-[acyl-carrier protein] <=> 3-Oxohexanoyl-[acp]. Butyryl-[acp] + Malonyl-[acyl-carrier protein] <=> 3-Oxohexanoyl-[acp] + CO2 + Acyl-carrier protein (R04952, EC 2.3.1.179). Catalysed by 3-oxoacyl-[acyl-carrier-protein] synthase II: fabF_1, fabF_2.
6) 3-Oxohexanoyl-[acp] <=> (3R)-3-Hydroxyhexanoyl-[acyl-carrier protein]. (3R)-3-Hydroxyhexanoyl-[acyl-carrier protein] + NADP+ <=> 3-Oxohexanoyl-[acp] + NADPH + H+ (R04953, EC 1.1.1.100). Catalysed by 3-oxoacyl-[acyl-carrier protein] reductase: PPGU16_03750, fabG_3, PPGU16_61660, PPGU16_66520.
7) (3R)-3-Hydroxyhexanoyl-[acyl-carrier protein] <=> trans-Hex-2-enoyl-[acp]. (3R)-3-Hydroxyhexanoyl-[acyl-carrier protein] <=> trans-Hex-2-enoyl-[acp] + H2O (R04954, EC 4.2.1.59). Catalysed by 3-hydroxyacyl-[acyl-carrier-protein] dehydratase: fabZ.
8) trans-Hex-2-enoyl-[acp] <=> Hexanoyl-[acp]. Hexanoyl-[acp] + NAD+ <=> trans-Hex-2-enoyl-[acp] + NADH + H+ (R04955, EC 1.3.1.9). Catalysed by enoyl-[acyl-carrier protein] reductase I: fabI_1, fabI_2. Alternatively: Hexanoyl-[acp] + NADP+ <=> trans-Hex-2-enoyl-[acp] + NADPH + H+ (R04956, EC 1.3.1.10). Catalysed by enoyl-[acyl-carrier protein] reductase I: fabI_1, fabI_2.
9) Hexanoyl-[acp] + Malonyl-[acyl-carrier protein] <=> 3-Oxooctanoyl-[acp]. Hexanoyl-[acp] + Malonyl-[acyl-carrier protein] <=> 3-Oxooctanoyl-[acp] + CO2 + Acyl-carrier protein (R04957, EC 2.3.1.179). Catalysed by 3-oxoacyl-[acyl-carrier-protein] synthase II: fabF_1, fabF_2.
10) 3-Oxooctanoyl-[acp] <=> (3R)-3-Hydroxyoctanoyl-[acyl-carrier protein]. (3R)-3-Hydroxyoctanoyl-[acyl-carrier protein] + NADP+ <=> 3-Oxooctanoyl-[acp] + NADPH + H+ (R04536, EC 1.1.1.100). Catalysed by 3-oxoacyl-[acyl-carrier protein] reductase: PPGU16_03750, fabG_3, PPGU16_61660, PPGU16_66520.
11) (3R)-3-Hydroxyoctanoyl-[acyl-carrier protein] <=> trans-Oct-2-enoyl-[acp]. (3R)-3-Hydroxyoctanoyl-[acyl-carrier protein] <=> trans-Oct-2-enoyl-[acp] + H2O (R04537, EC 4.2.1.59). Catalysed by 3-hydroxyacyl-[acyl-carrier-protein] dehydratase: fabZ.
12) trans-Oct-2-enoyl-[acp] <=> Octanoyl-[acp]. Octanoyl-[acp] + NAD+ <=> trans-Oct-2-enoyl-[acp] + NADH + H+ (R04958, EC 1.3.1.9). Catalysed by enoyl-[acyl-carrier protein] reductase I: fabI_1, fabI_2. Alternatively: Octanoyl-[acp] + NADP+ <=> trans-Oct-2-enoyl-[acp] + NADPH + H+ (R04959, EC 1.3.1.10). Catalysed by enoyl-[acyl-carrier protein] reductase I: fabI_1, fabI_2.
13) Octanoyl-[acp] + Malonyl-[acyl-carrier protein] <=> 3-Oxodecanoyl-[acp]. Octanoyl-[acp] + Malonyl-[acyl-carrier protein] <=> 3-Oxodecanoyl-[acp] + CO2 + Acyl-carrier protein (R04960, EC 2.3.1.179). Catalysed by 3-oxoacyl-[acyl-carrier-protein] synthase II: fabF_1, fabF_2.
14) 3-Oxodecanoyl-[acp] <=> (3R)-3-Hydroxydecanoyl-[acyl-carrier protein]. (3R)-3-Hydroxydecanoyl-[acyl-carrier protein] + NADP+ <=> 3-Oxodecanoyl-[acp] + NADPH (R04534, EC 1.1.1.100). Catalysed by 3-oxoacyl-[acyl-carrier protein] reductase: PPGU16_03750, fabG_3, PPGU16_61660, PPGU16_66520.
15) (3R)-3-Hydroxydecanoyl-[acyl-carrier protein] <=> trans-Dec-2-enoyl-[acp]. (3R)-3-Hydroxydecanoyl-[acyl-carrier protein] <=> trans-Dec-2-enoyl-[acp] + H2O (R04535, EC 4.2.1.59). Catalysed by 3-hydroxyacyl-[acyl-carrier-protein] dehydratase: fabZ.
16) trans-Dec-2-enoyl-[acp] <=> Decanoyl-[acp]. Decanoyl-[acp] + NAD+ <=> trans-Dec-2-enoyl-[acp] + NADH + H+ (R04961, EC 1.3.1.9). Catalysed by enoyl-[acyl-carrier protein] reductase I: fabI_1, fabI_2. Alternatively: Decanoyl-[acp] + NADP+ <=> trans-Dec-2-enoyl-[acp] + NADPH + H+ (R04962, EC 1.3.1.10). Catalysed by enoyl-[acyl-carrier protein] reductase I: fabI_1, fabI_2.
17) Decanoyl-[acp] + Malonyl-[acyl-carrier protein] <=> 3-Oxododecanoyl-[acp]. Decanoyl-[acp] + Malonyl-[acyl-carrier protein] <=> 3-Oxododecanoyl-[acp] + CO2 + Acyl-carrier protein (R04963, EC 2.3.1.179). Catalysed by 3-oxoacyl-[acyl-carrier-protein] synthase II: fabF_1, fabF_2.
18) 3-Oxododecanoyl-[acp] <=> (3R)-3-Hydroxydodecanoyl-[acyl-carrier protein]. (3R)-3-Hydroxydodecanoyl-[acyl-carrier protein] + NADP+ <=> 3-Oxododecanoyl-[acp] + NADPH + H+ (R04964, EC 1.1.1.100). Catalysed by 3-oxoacyl-[acyl-carrier protein] reductase: PPGU16_03750, fabG_3, PPGU16_61660, PPGU16_66520.
19) (3R)-3-Hydroxydodecanoyl-[acyl-carrier protein] <=> trans-Dodec-2-enoyl-[acp]. (3R)-3-Hydroxydodecanoyl-[acyl-carrier protein] <=> trans-Dodec-2-enoyl-[acp] + H2O (R04965, EC 4.2.1.59). Catalysed by 3-hydroxyacyl-[acyl-carrier-protein] dehydratase: fabZ.
20) trans-Dodec-2-enoyl-[acp] <=> Dodecanoyl-[acyl-carrier protein]. Dodecanoyl-[acyl-carrier protein] + NAD+ <=> trans-Dodec-2-enoyl-[acp] + NADH + H+ (R04724, EC 1.3.1.9). Catalysed by enoyl-[acyl-carrier protein] reductase I: fabI_1, fabI_2. Alternatively: Dodecanoyl-[acyl-carrier protein] + NADP+ <=> trans-Dodec-2-enoyl-[acp] + NADPH + H+ (R04725, EC 1.3.1.10). Catalysed by enoyl-[acyl-carrier protein] reductase I: fabI_1, fabI_2.
21) Dodecanoyl-[acyl-carrier protein] + Malonyl-[acyl-carrier protein] <=> 3-Oxotetradecanoyl-[acp]. Dodecanoyl-[acyl-carrier protein] + Malonyl-[acyl-carrier protein] <=> 3-Oxotetradecanoyl-[acp] + CO2 + Acyl-carrier protein (R04726, EC 2.3.1.179). Catalysed by 3-oxoacyl-[acyl-carrier-protein] synthase II: fabF_1, fabF_2.
22) 3-Oxotetradecanoyl-[acp] <=> (3R)-3-Hydroxytetradecanoyl-[acyl-carrier protein]. (3R)-3-Hydroxytetradecanoyl-[acyl-carrier protein] + NADP+ <=> 3-Oxotetradecanoyl-[acp] + NADPH + H+ (R04566, EC 1.1.1.100). Catalysed by 3-oxoacyl-[acyl-carrier protein] reductase: PPGU16_03750, fabG_3, PPGU16_61660, PPGU16_66520.
23) (3R)-3-Hydroxytetradecanoyl-[acyl-carrier protein] <=> trans-Tetradec-2-enoyl-[acp]. (3R)-3-Hydroxytetradecanoyl-[acyl-carrier protein] <=> trans-Tetradec-2-enoyl-[acp] + H2O (R04568, EC 4.2.1.59). Catalysed by 3-hydroxyacyl-[acyl-carrier-protein] dehydratase: fabZ.
24) trans-Tetradec-2-enoyl-[acp] <=> Tetradecanoyl-[acp]. Tetradecanoyl-[acp] + NAD+ <=> trans-Tetradec-2-enoyl-[acp] + NADH + H+ (R04966, EC 1.3.1.9). Catalysed by enoyl-[acyl-carrier protein] reductase I: fabI_1, fabI_2. Alternatively: Tetradecanoyl-[acp] + NADP+ <=> trans-Tetradec-2-enoyl-[acp] + NADPH + H+ (R04967, EC 1.3.1.10). Catalysed by enoyl-[acyl-carrier protein] reductase I: fabI_1, fabI_2.
25) Tetradecanoyl-[acp] + Malonyl-[acyl-carrier protein] <=> 3-Oxohexadecanoyl-[acp]. Tetradecanoyl-[acp] + Malonyl-[acyl-carrier protein] <=> 3-Oxohexadecanoyl-[acp] + CO2 + Acyl-carrier protein (R04968, EC 2.3.1.179). Catalysed by 3-oxoacyl-[acyl-carrier-protein] synthase II: fabF_1, fabF_2.
26) 3-Oxohexadecanoyl-[acp] <=> (3R)-3-Hydroxypalmitoyl-[acyl-carrier protein]. (3R)-3-Hydroxypalmitoyl-[acyl-carrier protein] + NADP+ <=> 3-Oxohexadecanoyl-[acp] + NADPH + H+ (R04543, EC 1.1.1.100). Catalysed by 3-oxoacyl-[acyl-carrier protein] reductase: PPGU16_03750, fabG_3, PPGU16_61660, PPGU16_66520.
27) (3R)-3-Hydroxypalmitoyl-[acyl-carrier protein] <=> trans-Hexadec-2-enoyl-[acp]. (3R)-3-Hydroxypalmitoyl-[acyl-carrier protein] <=> trans-Hexadec-2-enoyl-[acp] + H2O (R04544, EC 4.2.1.59). Catalysed by 3-hydroxyacyl-[acyl-carrier-protein] dehydratase: fabZ.
28) trans-Hexadec-2-enoyl-[acp] <=> Hexadecanoyl-[acp]. Hexadecanoyl-[acp] + NAD+ <=> trans-Hexadec-2-enoyl-[acp] + NADH + H+ (R04969, EC 1.3.1.9). Catalysed by enoyl-[acyl-carrier protein] reductase I: fabI_1, fabI_2. Alternatively: Hexadecanoyl-[acp] + NADP+ <=> trans-Hexadec-2-enoyl-[acp] + NADPH + H+ (R04970, EC 1.3.1.10). Catalysed by enoyl-[acyl-carrier protein] reductase I: fabI_1, fabI_2.

[beta-Oxidation (module M00087, complete in this genome)]
1) Palmitoyl-CoA <=> trans-Hexadec-2-enoyl-CoA. Palmitoyl-CoA + FAD <=> trans-Hexadec-2-enoyl-CoA + FADH2 (R01279, EC 1.3.8.7). Catalysed by acyl-CoA dehydrogenase: PPGU16_21900, fadE2 (PPGU16_56800).
2) trans-Hexadec-2-enoyl-CoA <=> (S)-3-Hydroxyhexadecanoyl-CoA. (S)-3-Hydroxyhexadecanoyl-CoA <=> trans-Hexadec-2-enoyl-CoA + H2O (R04738, EC 4.2.1.17). Catalysed by enoyl-CoA hydratase: paaF (PPGU16_28330), fadB_1 (PPGU16_39910).
3) (S)-3-Hydroxyhexadecanoyl-CoA <=> 3-Oxopalmitoyl-CoA. Reaction R04737.
4) 3-Oxopalmitoyl-CoA <=> Tetradecanoyl-CoA + Acetyl-CoA. Reaction R03991.
5) Tetradecanoyl-CoA <=> trans-Tetradec-2-enoyl-CoA. Tetradecanoyl-CoA + FAD <=> trans-Tetradec-2-enoyl-CoA + FADH2 (R03990, EC 1.3.8.7). Catalysed by acyl-CoA dehydrogenase: PPGU16_21900, fadE2.
6) trans-Tetradec-2-enoyl-CoA <=> (S)-3-Hydroxytetradecanoyl-CoA. (S)-3-Hydroxytetradecanoyl-CoA <=> trans-Tetradec-2-enoyl-CoA + H2O (R04740, EC 4.2.1.17). Catalysed by enoyl-CoA hydratase: paaF, fadB_1.
7) (S)-3-Hydroxytetradecanoyl-CoA <=> 3-Oxotetradecanoyl-CoA. Reaction R04739.
8) 3-Oxotetradecanoyl-CoA <=> Lauroyl-CoA + Acetyl-CoA. Reaction R03858.
9) Lauroyl-CoA <=> 2-trans-Dodecenoyl-CoA. Lauroyl-CoA + FAD <=> 2-trans-Dodecenoyl-CoA + FADH2 (R03857, EC 1.3.8.7). Catalysed by acyl-CoA dehydrogenase: PPGU16_21900, fadE2.
10) 2-trans-Dodecenoyl-CoA <=> (S)-3-Hydroxydodecanoyl-CoA. (S)-3-Hydroxydodecanoyl-CoA <=> 2-trans-Dodecenoyl-CoA + H2O (R04170, EC 4.2.1.17). Catalysed by enoyl-CoA hydratase: paaF, fadB_1.
11) (S)-3-Hydroxydodecanoyl-CoA <=> 3-Oxododecanoyl-CoA. Reaction R04741.
12) 3-Oxododecanoyl-CoA <=> Decanoyl-CoA + Acetyl-CoA. Reaction R04742.
13) Decanoyl-CoA <=> trans-Dec-2-enoyl-CoA. Decanoyl-CoA + FAD <=> trans-Dec-2-enoyl-CoA + FADH2 (R04754, EC 1.3.8.7). Catalysed by acyl-CoA dehydrogenase: PPGU16_21900, fadE2.
14) trans-Dec-2-enoyl-CoA <=> (S)-Hydroxydecanoyl-CoA. (S)-Hydroxydecanoyl-CoA <=> trans-Dec-2-enoyl-CoA + H2O (R04744, EC 4.2.1.17). Catalysed by enoyl-CoA hydratase: paaF, fadB_1.
15) (S)-Hydroxydecanoyl-CoA <=> 3-Oxodecanoyl-CoA. Reaction R04743.
16) 3-Oxodecanoyl-CoA <=> Octanoyl-CoA + Acetyl-CoA. Reaction R03778.
17) Octanoyl-CoA <=> trans-Oct-2-enoyl-CoA. Octanoyl-CoA + FAD <=> trans-Oct-2-enoyl-CoA + FADH2 (R03777, EC 1.3.8.7). Catalysed by acyl-CoA dehydrogenase: PPGU16_21900, fadE2.
18) trans-Oct-2-enoyl-CoA <=> (S)-3-Hydroxyoctanoyl-CoA. (S)-3-Hydroxyoctanoyl-CoA <=> trans-Oct-2-enoyl-CoA + H2O (R04746, EC 4.2.1.17). Catalysed by enoyl-CoA hydratase: paaF, fadB_1.
19) (S)-3-Hydroxyoctanoyl-CoA <=> 3-Oxooctanoyl-CoA. Reaction R04745.
20) 3-Oxooctanoyl-CoA <=> Hexanoyl-CoA + Acetyl-CoA. Reaction R04747.
21) Hexanoyl-CoA <=> trans-Hex-2-enoyl-CoA. Hexanoyl-CoA + FAD <=> trans-Hex-2-enoyl-CoA + FADH2 (R04751, EC 1.3.8.7). Catalysed by acyl-CoA dehydrogenase: PPGU16_21900, fadE2.
22) trans-Hex-2-enoyl-CoA <=> (S)-Hydroxyhexanoyl-CoA. (S)-Hydroxyhexanoyl-CoA <=> trans-Hex-2-enoyl-CoA + H2O (R04749, EC 4.2.1.17). Catalysed by enoyl-CoA hydratase: paaF, fadB_1.
23) (S)-Hydroxyhexanoyl-CoA <=> 3-Oxohexanoyl-CoA. Reaction R04748.
24) 3-Oxohexanoyl-CoA <=> Butanoyl-CoA + Acetyl-CoA. Acetyl-CoA + Butanoyl-CoA <=> CoA + 3-Oxohexanoyl-CoA (R01177, EC 2.3.1.9). Catalysed by acetyl-CoA C-acetyltransferase: thlA (PPGU16_45400).
25) Butanoyl-CoA <=> Crotonoyl-CoA. Butanoyl-CoA + FAD <=> FADH2 + Crotonoyl-CoA (R01175, EC 1.3.8.7). Catalysed by acyl-CoA dehydrogenase: PPGU16_21900, fadE2.
26) Crotonoyl-CoA <=> (S)-3-Hydroxybutanoyl-CoA. (S)-3-Hydroxybutanoyl-CoA <=> Crotonoyl-CoA + H2O (R03026, EC 4.2.1.17). Catalysed by enoyl-CoA hydratase: paaF, fadB_1.
27) (S)-3-Hydroxybutanoyl-CoA <=> Acetoacetyl-CoA. Reaction R01975.
28) Acetoacetyl-CoA <=> Acetyl-CoA. 2 Acetyl-CoA <=> CoA + Acetoacetyl-CoA (R00238, EC 2.3.1.9). Catalysed by acetyl-CoA C-acetyltransferase: thlA.

[Valine/isoleucine biosynthesis, pyruvate => valine / 2-oxobutanoate => isoleucine (module M00019, complete in this genome)]
1) Pyruvate <=> (S)-2-Acetolactate. (S)-2-Acetolactate + CO2 <=> 2 Pyruvate (R00226, EC 2.2.1.6). Catalysed by acetolactate synthase I/III small subunit: ilvH (PPGU16_22250).
2) (S)-2-Acetolactate <=> 3-Hydroxy-3-methyl-2-oxobutanoic acid (R05071, EC 1.1.1.86). Catalysed by ketol-acid reductoisomerase: ilvC (PPGU16_22240).
3) 3-Hydroxy-3-methyl-2-oxobutanoic acid => (R)-2,3-Dihydroxy-3-methylbutanoate. (R)-2,3-Dihydroxy-3-methylbutanoate + NADP+ <=> 3-Hydroxy-3-methyl-2-oxobutanoic acid + NADPH + H+ (R04440, EC 1.1.1.86). Catalysed by ketol-acid reductoisomerase: ilvC.
  Alternative to steps 2-3: (S)-2-Acetolactate => (R)-2,3-Dihydroxy-3-methylbutanoate. (R)-2,3-Dihydroxy-3-methylbutanoate + NADP+ <=> (S)-2-Acetolactate + NADPH + H+ (R04439, EC 1.1.1.86). Catalysed by ketol-acid reductoisomerase: ilvC.
4) (R)-2,3-Dihydroxy-3-methylbutanoate <=> 3-Methyl-2-oxobutanoic acid. (R)-2,3-Dihydroxy-3-methylbutanoate <=> 3-Methyl-2-oxobutanoic acid + H2O (R04441, EC 4.2.1.9). Catalysed by dihydroxy-acid dehydratase: ilvD_1 (PPGU16_24170), ilvD_2 (PPGU16_56700).
5) 3-Methyl-2-oxobutanoic acid <=> L-Valine. L-Valine + 2-Oxoglutarate <=> 3-Methyl-2-oxobutanoic acid + L-Glutamate (R01214, EC 2.6.1.42). Catalysed by branched-chain amino acid aminotransferase: ilvE (PPGU16_04910).
6) New starting compound: 2-Oxobutanoate <=> (S)-2-Aceto-2-hydroxybutanoate. Pyruvate + 2-Oxobutanoate <=> (S)-2-Aceto-2-hydroxybutanoate + CO2 (R08648, EC 2.2.1.6). Catalysed by acetolactate synthase I/III small subunit: ilvH.
7) (S)-2-Aceto-2-hydroxybutanoate <=> (R)-3-Hydroxy-3-methyl-2-oxopentanoate (R05069, EC 1.1.1.86). Catalysed by ketol-acid reductoisomerase: ilvC.
8) (R)-3-Hydroxy-3-methyl-2-oxopentanoate => (R)-2,3-Dihydroxy-3-methylpentanoate. (R)-2,3-Dihydroxy-3-methylpentanoate + NADP+ <=> (R)-3-Hydroxy-3-methyl-2-oxopentanoate + NADPH + H+ (R05068, EC 1.1.1.86). Catalysed by ketol-acid reductoisomerase: ilvC.
9) (R)-2,3-Dihydroxy-3-methylpentanoate <=> (S)-3-Methyl-2-oxopentanoic acid. (R)-2,3-Dihydroxy-3-methylpentanoate <=> (S)-3-Methyl-2-oxopentanoic acid + H2O (R05070, EC 4.2.1.9). Catalysed by dihydroxy-acid dehydratase: ilvD_1, ilvD_2.
10) (S)-3-Methyl-2-oxopentanoic acid <=> L-Isoleucine. L-Isoleucine + 2-Oxoglutarate <=> (S)-3-Methyl-2-oxopentanoic acid + L-Glutamate (R02199, EC 2.6.1.42). Catalysed by branched-chain amino acid aminotransferase: ilvE.

[De novo purine biosynthesis, PRPP + glutamine => IMP (module M00048, complete in this genome)]
1) 5-Phospho-alpha-D-ribose 1-diphosphate + L-Glutamine <=> 5-Phosphoribosylamine. 5-Phosphoribosylamine + Diphosphate + L-Glutamate <=> L-Glutamine + 5-Phospho-alpha-D-ribose 1-diphosphate + H2O (R01072, EC 2.4.2.14). Catalysed by amidophosphoribosyltransferase: purF (PPGU16_51190).
2) 5-Phosphoribosylamine <=> 5'-Phosphoribosylglycinamide. ATP + 5-Phosphoribosylamine + Glycine <=> ADP + Orthophosphate + 5'-Phosphoribosylglycinamide (R04144, EC 6.3.4.13). Catalysed by phosphoribosylamine---glycine ligase: purD (PPGU16_22610).
3) 5'-Phosphoribosylglycinamide <=> 5'-Phosphoribosyl-N-formylglycinamide. 10-Formyltetrahydrofolate + 5'-Phosphoribosylglycinamide <=> Tetrahydrofolate + 5'-Phosphoribosyl-N-formylglycinamide (R04325, EC 2.1.2.2). Catalysed by phosphoribosylglycinamide formyltransferase 1: purN (PPGU16_06320).
4) 5'-Phosphoribosyl-N-formylglycinamide <=> 2-(Formamido)-N1-(5'-phosphoribosyl)acetamidine. ATP + 5'-Phosphoribosyl-N-formylglycinamide + L-Glutamine + H2O <=> ADP + Orthophosphate + 2-(Formamido)-N1-(5'-phosphoribosyl)acetamidine + L-Glutamate (R04463, EC 6.3.5.3). Catalysed by phosphoribosylformylglycinamidine synthase: purL (PPGU16_15730).
5) 2-(Formamido)-N1-(5'-phosphoribosyl)acetamidine <=> Aminoimidazole ribotide. ATP + 2-(Formamido)-N1-(5'-phosphoribosyl)acetamidine <=> ADP + Orthophosphate + Aminoimidazole ribotide (R04208, EC 6.3.3.1). Catalysed by phosphoribosylformylglycinamidine cyclo-ligase: purM (PPGU16_26290).
6) Aminoimidazole ribotide <=> 5-Carboxyamino-1-(5-phospho-D-ribosyl)imidazole. ATP + Aminoimidazole ribotide + HCO3- <=> ADP + Orthophosphate + 5-Carboxyamino-1-(5-phospho-D-ribosyl)imidazole (R07404, EC 6.3.4.18). Catalysed by 5-(carboxyamino)imidazole ribonucleotide synthase: purK (PPGU16_04990).
7) 5-Carboxyamino-1-(5-phospho-D-ribosyl)imidazole <=> 1-(5-Phospho-D-ribosyl)-5-amino-4-imidazolecarboxylate (R07405, EC 5.4.99.18). Catalysed by 5-(carboxyamino)imidazole ribonucleotide mutase: purE (PPGU16_04980).
8) 1-(5-Phospho-D-ribosyl)-5-amino-4-imidazolecarboxylate <=> 1-(5'-Phosphoribosyl)-5-amino-4-(N-succinocarboxamide)-imidazole. ATP + 1-(5-Phospho-D-ribosyl)-5-amino-4-imidazolecarboxylate + L-Aspartate <=> ADP + Orthophosphate + 1-(5'-Phosphoribosyl)-5-amino-4-(N-succinocarboxamide)-imidazole (R04591, EC 6.3.2.6). Catalysed by phosphoribosylaminoimidazole-succinocarboxamide synthase: purC (PPGU16_04970).
9) 1-(5'-Phosphoribosyl)-5-amino-4-(N-succinocarboxamide)-imidazole <=> 1-(5'-Phosphoribosyl)-5-amino-4-imidazolecarboxamide. 1-(5'-Phosphoribosyl)-5-amino-4-(N-succinocarboxamide)-imidazole <=> Fumarate + 1-(5'-Phosphoribosyl)-5-amino-4-imidazolecarboxamide (R04559, EC 4.3.2.2). Catalysed by adenylosuccinate lyase: purB (PPGU16_27200).
10) 1-(5'-Phosphoribosyl)-5-amino-4-imidazolecarboxamide <=> 1-(5'-Phosphoribosyl)-5-formamido-4-imidazolecarboxamide. 10-Formyltetrahydrofolate + 1-(5'-Phosphoribosyl)-5-amino-4-imidazolecarboxamide <=> Tetrahydrofolate + 1-(5'-Phosphoribosyl)-5-formamido-4-imidazolecarboxamide (R04560, EC 2.1.2.3). Catalysed by phosphoribosylaminoimidazolecarboxamide formyltransferase / IMP cyclohydrolase: purH (PPGU16_26970).
11) 1-(5'-Phosphoribosyl)-5-formamido-4-imidazolecarboxamide <=> IMP. IMP + H2O <=> 1-(5'-Phosphoribosyl)-5-formamido-4-imidazolecarboxamide (R01127, EC 3.5.4.10). Catalysed by phosphoribosylaminoimidazolecarboxamide formyltransferase / IMP cyclohydrolase: purH.

[Lysine biosynthesis, succinyl-DAP pathway, aspartate => lysine (module M00016, complete in this genome)]
1) L-Aspartate <=> 4-Phospho-L-aspartate. ATP + L-Aspartate <=> ADP + 4-Phospho-L-aspartate (R00480, EC 2.7.2.4). Catalysed by aspartate kinase: ask (PPGU16_12210).
2) 4-Phospho-L-aspartate <=> L-Aspartate 4-semialdehyde. L-Aspartate 4-semialdehyde + Orthophosphate + NADP+ <=> 4-Phospho-L-aspartate + NADPH + H+ (R02291, EC 1.2.1.11). Catalysed by aspartate-semialdehyde dehydrogenase: asd (PPGU16_51080).
3) L-Aspartate 4-semialdehyde <=> (2S,4S)-4-Hydroxy-2,3,4,5-tetrahydrodipicolinate. L-Aspartate 4-semialdehyde + Pyruvate <=> (2S,4S)-4-Hydroxy-2,3,4,5-tetrahydrodipicolinate + H2O (R10147, EC 4.3.3.7). Catalysed by 4-hydroxy-tetrahydrodipicolinate synthase: dapA_1 (PPGU16_11780), dapA_2 (PPGU16_55670), dapA_3 (PPGU16_60130), PPGU16_61860, dapA_4 (PPGU16_75640).
4) (2S,4S)-4-Hydroxy-2,3,4,5-tetrahydrodipicolinate <=> 2,3,4,5-Tetrahydrodipicolinate. 2,3,4,5-Tetrahydrodipicolinate + NAD+ + H2O <=> (2S,4S)-4-Hydroxy-2,3,4,5-tetrahydrodipicolinate + NADH + H+ (R04198, EC 1.17.1.8). Catalysed by 4-hydroxy-tetrahydrodipicolinate reductase: dapB (PPGU16_27340). Alternatively: 2,3,4,5-Tetrahydrodipicolinate + NADP+ + H2O <=> (2S,4S)-4-Hydroxy-2,3,4,5-tetrahydrodipicolinate + NADPH + H+ (R04199, EC 1.17.1.8). Catalysed by 4-hydroxy-tetrahydrodipicolinate reductase: dapB.
5) 2,3,4,5-Tetrahydrodipicolinate <=> N-Succinyl-2-L-amino-6-oxoheptanedioate. Succinyl-CoA + 2,3,4,5-Tetrahydrodipicolinate + H2O <=> CoA + N-Succinyl-2-L-amino-6-oxoheptanedioate (R04365, EC 2.3.1.117). Catalysed by 2,3,4,5-tetrahydropyridine-2,6-dicarboxylate N-succinyltransferase: dapD (PPGU16_12590).
6) N-Succinyl-2-L-amino-6-oxoheptanedioate <=> N-Succinyl-LL-2,6-diaminoheptanedioate. N-Succinyl-LL-2,6-diaminoheptanedioate + 2-Oxoglutarate <=> N-Succinyl-2-L-amino-6-oxoheptanedioate + L-Glutamate (R04475, EC 2.6.1.17). Catalysed by acetylornithine/N-succinyldiaminopimelate aminotransferase: argD_1 (PPGU16_06500).
7) N-Succinyl-LL-2,6-diaminoheptanedioate <=> LL-2,6-Diaminoheptanedioate. N-Succinyl-LL-2,6-diaminoheptanedioate + H2O <=> Succinate + LL-2,6-Diaminoheptanedioate (R02734, EC 3.5.1.18). Catalysed by succinyl-diaminopimelate desuccinylase: dapE_1 (PPGU16_12570).
8) LL-2,6-Diaminoheptanedioate <=> meso-2,6-Diaminoheptanedioate (R02735, EC 5.1.1.7). Catalysed by diaminopimelate epimerase: dapF (PPGU16_00700).
9) meso-2,6-Diaminoheptanedioate <=> L-Lysine. meso-2,6-Diaminoheptanedioate <=> L-Lysine + CO2 (R00451, EC 4.1.1.20). Catalysed by diaminopimelate decarboxylase: lysA (PPGU16_29560).

[Cobalamin biosynthesis, cobyrinate a,c-diamide => cobalamin (module M00122, complete in this genome)]
1) Cob(II)yrinate a,c diamide <=> Adenosyl cobyrinate a,c diamide. 2 ATP + 2 Cob(II)yrinate a,c diamide + [Reduced NADPH---hemoprotein reductase] <=> 2 Triphosphate + 2 Adenosyl cobyrinate a,c diamide + [Oxidized NADPH---hemoprotein reductase] (R12184, EC 2.5.1.17). Catalysed by cob(I)alamin adenosyltransferase: cobO (PPGU16_35130).
2) Adenosyl cobyrinate a,c diamide <=> Adenosyl cobyrinate hexaamide. Adenosyl cobyrinate a,c diamide + 4 L-Glutamine + 4 ATP + 4 H2O <=> Adenosyl cobyrinate hexaamide + 4 L-Glutamate + 4 Orthophosphate + 4 ADP (R05225, EC 6.3.5.10). Catalysed by adenosylcobyric acid synthase: cobQ (PPGU16_23970).
3) Adenosyl cobyrinate hexaamide <=> Adenosyl cobinamide. ATP + Adenosyl cobyrinate hexaamide + (R)-1-Aminopropan-2-ol <=> ADP + Orthophosphate + Adenosyl cobinamide (R07302, EC 6.3.1.10). Catalysed by cobalamin biosynthesis protein CobC: cobC (PPGU16_24000); adenosylcobinamide-phosphate synthase: cobD_1 (PPGU16_08450), cobD_2 (PPGU16_23990).
4) Adenosyl cobinamide <=> Adenosyl cobinamide phosphate. Adenosyl cobinamide + ATP <=> Adenosyl cobinamide phosphate + ADP (R05221, EC 2.7.1.156). Catalysed by adenosylcobinamide kinase / adenosylcobinamide-phosphate guanylyltransferase: cobU (PPGU16_23980). Alternatively: Adenosyl cobinamide + GTP <=> Adenosyl cobinamide phosphate + GDP (R06558, EC 2.7.1.156). Catalysed by adenosylcobinamide kinase / adenosylcobinamide-phosphate guanylyltransferase: cobU.
  Alternative to steps 3-4: Adenosyl cobyrinate hexaamide <=> Adenosyl cobinamide phosphate. Adenosyl cobyrinate hexaamide + D-1-Aminopropan-2-ol O-phosphate + ATP <=> Adenosyl cobinamide phosphate + ADP + Orthophosphate (R06529, EC 6.3.1.10). Catalysed by cobalamin biosynthesis protein CobC: cobC; adenosylcobinamide-phosphate synthase: cobD_1, cobD_2.
5) Adenosyl cobinamide phosphate <=> Adenosine-GDP-cobinamide. Adenosyl cobinamide phosphate + GTP <=> Adenosine-GDP-cobinamide + Diphosphate (R05222, EC 2.7.7.62). Catalysed by adenosylcobinamide kinase / adenosylcobinamide-phosphate guanylyltransferase: cobU.
6) New starting compound: Dimethylbenzimidazole <=> N1-(5-Phospho-alpha-D-ribosyl)-5,6-dimethylbenzimidazole. Nicotinate D-ribonucleotide + Dimethylbenzimidazole <=> Nicotinate + N1-(5-Phospho-alpha-D-ribosyl)-5,6-dimethylbenzimidazole + H+ (R04148, EC 2.4.2.21). Catalysed by nicotinate-nucleotide--dimethylbenzimidazole phosphoribosyltransferase: cobT (PPGU16_24040).
7) N1-(5-Phospho-alpha-D-ribosyl)-5,6-dimethylbenzimidazole <=> alpha-Ribazole. N1-(5-Phospho-alpha-D-ribosyl)-5,6-dimethylbenzimidazole + H2O <=> alpha-Ribazole + Orthophosphate (R04594, EC 3.1.3.73). Catalysed by alpha-ribazole phosphatase: PPGU16_24020.
8) Adenosine-GDP-cobinamide + alpha-Ribazole <=> Cobamide coenzyme. Cobamide coenzyme + GMP <=> Adenosine-GDP-cobinamide + alpha-Ribazole (R05223, EC 2.7.8.26). Catalysed by adenosylcobinamide-GDP ribazoletransferase: cobS (PPGU16_24030).

[Histidine biosynthesis, PRPP => histidine (module M00026, complete in this genome)]
1) 5-Phospho-alpha-D-ribose 1-diphosphate <=> 1-(5-Phospho-D-ribosyl)-ATP. 1-(5-Phospho-D-ribosyl)-ATP + Diphosphate <=> ATP + 5-Phospho-alpha-D-ribose 1-diphosphate (R01071, EC 2.4.2.17). Catalysed by ATP phosphoribosyltransferase: hisG (PPGU16_29100); ATP phosphoribosyltransferase regulatory subunit: hisZ (PPGU16_11960).
2) 1-(5-Phospho-D-ribosyl)-ATP <=> Phosphoribosyl-AMP. 1-(5-Phospho-D-ribosyl)-ATP + H2O <=> Phosphoribosyl-AMP + Diphosphate (R04035, EC 3.6.1.31). Catalysed by phosphoribosyl-ATP pyrophosphohydrolase: hisE (PPGU16_29010).
3) Phosphoribosyl-AMP <=> 5-(5-Phospho-D-ribosylaminoformimino)-1-(5-phosphoribosyl)-imidazole-4-carboxamide. Phosphoribosyl-AMP + H2O <=> 5-(5-Phospho-D-ribosylaminoformimino)-1-(5-phosphoribosyl)-imidazole-4-carboxamide (R04037, EC 3.5.4.19). Catalysed by phosphoribosyl-AMP cyclohydrolase: hisI (PPGU16_29020).
4) 5-(5-Phospho-D-ribosylaminoformimino)-1-(5-phosphoribosyl)-imidazole-4-carboxamide <=> N-(5'-Phospho-D-1'-ribulosylformimino)-5-amino-1-(5''-phospho-D-ribosyl)-4-imidazolecarboxamide (R04640, EC 5.3.1.16). Catalysed by phosphoribosylformimino-5-aminoimidazole carboxamide ribotide isomerase: hisA (PPGU16_29040).
5) N-(5'-Phospho-D-1'-ribulosylformimino)-5-amino-1-(5''-phospho-D-ribosyl)-4-imidazolecarboxamide <=> D-erythro-1-(Imidazol-4-yl)glycerol 3-phosphate. N-(5'-Phospho-D-1'-ribulosylformimino)-5-amino-1-(5''-phospho-D-ribosyl)-4-imidazolecarboxamide + L-Glutamine <=> D-erythro-1-(Imidazol-4-yl)glycerol 3-phosphate + 1-(5'-Phosphoribosyl)-5-amino-4-imidazolecarboxamide + L-Glutamate (R04558, EC 4.3.2.10). Catalysed by imidazole glycerol-phosphate synthase subunit HisF: hisF (PPGU16_29030); imidazole glycerol-phosphate synthase subunit HisH: hisH (PPGU16_29050).
6) D-erythro-1-(Imidazol-4-yl)glycerol 3-phosphate <=> 3-(Imidazol-4-yl)-2-oxopropyl phosphate. D-erythro-1-(Imidazol-4-yl)glycerol 3-phosphate <=> 3-(Imidazol-4-yl)-2-oxopropyl phosphate + H2O (R03457, EC 4.2.1.19). Catalysed by imidazoleglycerol-phosphate dehydratase: hisB (PPGU16_29070).
7) 3-(Imidazol-4-yl)-2-oxopropyl phosphate <=> L-Histidinol phosphate. L-Histidinol phosphate + 2-Oxoglutarate <=> 3-(Imidazol-4-yl)-2-oxopropyl phosphate + L-Glutamate (R03243, EC 2.6.1.9). Catalysed by histidinol-phosphate aminotransferase: hisC1 (PPGU16_03450), hisC2_1 (PPGU16_08120), hisC2_2 (PPGU16_29080).
8) L-Histidinol phosphate <=> L-Histidinol. Reaction R03013.
9) L-Histidinol <=> L-Histidinal. L-Histidinol + NAD+ <=> L-Histidinal + NADH + H+ (R03012, EC 1.1.1.23). Catalysed by histidinol dehydrogenase: hisD (PPGU16_29090).
10) L-Histidinal <=> L-Histidine. L-Histidinal + H2O + NAD+ <=> L-Histidine + NADH + H+ (R01163, EC 1.1.1.23). Catalysed by histidinol dehydrogenase: hisD.

[Gluconeogenesis, oxaloacetate => fructose-6P (module M00003, complete in this genome)]
1) Oxaloacetate <=> Phosphoenolpyruvate. GTP + Oxaloacetate <=> GDP + Phosphoenolpyruvate + CO2 (R00431, EC 4.1.1.32). Catalysed by phosphoenolpyruvate carboxykinase (GTP): pckG (PPGU16_00240). Alternatively: ITP + Oxaloacetate <=> IDP + Phosphoenolpyruvate + CO2 (R00726, EC 4.1.1.32). Catalysed by phosphoenolpyruvate carboxykinase (GTP): pckG.
2) Phosphoenolpyruvate <=> 2-Phospho-D-glycerate. 2-Phospho-D-glycerate <=> Phosphoenolpyruvate + H2O (R00658, EC 4.2.1.11). Catalysed by enolase 1/2/3: eno (PPGU16_11660).
3) 2-Phospho-D-glycerate <=> 3-Phospho-D-glycerate (R01518, EC 5.4.2.11). Catalysed by 2,3-bisphosphoglycerate-dependent phosphoglycerate mutase: gpmA (PPGU16_02990).
4) 3-Phospho-D-glycerate <=> 3-Phospho-D-glyceroyl phosphate. ATP + 3-Phospho-D-glycerate <=> ADP + 3-Phospho-D-glyceroyl phosphate (R01512, EC 2.7.2.3). Catalysed by phosphoglycerate kinase: pgk (PPGU16_04940).
5) 3-Phospho-D-glyceroyl phosphate <=> D-Glyceraldehyde 3-phosphate. D-Glyceraldehyde 3-phosphate + Orthophosphate + NAD+ <=> 3-Phospho-D-glyceroyl phosphate + NADH + H+ (R01061, EC 1.2.1.12). Catalysed by glyceraldehyde 3-phosphate dehydrogenase (phosphorylating): gap (PPGU16_27420).
6) D-Glyceraldehyde 3-phosphate <=> Glycerone phosphate (R01015, EC 5.3.1.1). Catalysed by triosephosphate isomerase (TIM): tpiA (PPGU16_22140).
7) Glycerone phosphate + D-Glyceraldehyde 3-phosphate <=> D-Fructose 1,6-bisphosphate. D-Fructose 1,6-bisphosphate <=> Glycerone phosphate + D-Glyceraldehyde 3-phosphate (R01068, EC 4.1.2.13). Catalysed by fructose-bisphosphate aldolase, class II: cbbA (PPGU16_04960).
8) D-Fructose 1,6-bisphosphate <=> D-Fructose 6-phosphate. D-Fructose 1,6-bisphosphate + H2O <=> D-Fructose 6-phosphate + Orthophosphate (R00762, EC 3.1.3.11). Catalysed by fructose-1,6-bisphosphatase I: fbp_1 (PPGU16_07490), fbp_3 (PPGU16_69660).

[Heme biosynthesis, plants and bacteria, glutamate => heme (module M00121, complete in this genome)]
1) L-Glutamate <=> L-Glutamyl-tRNA(Glu). tRNA(Glu) + L-Glutamate + ATP <=> L-Glutamyl-tRNA(Glu) + Diphosphate + AMP (R05578, EC 6.1.1.17). Catalysed by glutamyl-tRNA synthetase: gltX (PPGU16_12310).
2) L-Glutamyl-tRNA(Glu) <=> (S)-4-Amino-5-oxopentanoate. L-Glutamyl-tRNA(Glu) + NADPH + H+ <=> (S)-4-Amino-5-oxopentanoate + tRNA(Glu) + NADP+ (R04109, EC 1.2.1.70). Catalysed by glutamyl-tRNA reductase: hemA (PPGU16_28680).
3) (S)-4-Amino-5-oxopentanoate <=> 5-Aminolevulinate. 5-Aminolevulinate <=> (S)-4-Amino-5-oxopentanoate (R02272, EC 5.4.3.8). Catalysed by glutamate-1-semialdehyde 2,1-aminomutase: hemL_1 (PPGU16_06830), hemL_2 (PPGU16_39360).
4) 5-Aminolevulinate <=> Porphobilinogen. 2 5-Aminolevulinate <=> Porphobilinogen + 2 H2O (R00036, EC 4.2.1.24). Catalysed by porphobilinogen synthase: hemB (PPGU16_29630).
5) Porphobilinogen <=> Hydroxymethylbilane. 4 Porphobilinogen + H2O <=> Hydroxymethylbilane + 4 Ammonia (R00084, EC 2.5.1.61). Catalysed by hydroxymethylbilane synthase: hemC (PPGU16_23720).
